AGORA 1.03 Dermacoccus nishinomiyaensis: Purine catabolism
Organism: Dermacoccus nishinomiyaensis
11 reactions and 8 genes.

1. 5aizc decarboxylase (5AIZCDC)
   5-amino-1-(5-phospho-D-ribosyl)imidazole-4-carboxylate + proton → 5-amino-1-(5-phospho-D-ribosyl)imidazole + carbon dioxide  (cytosol)
   Genes: (g.244937.CDS.2706 and g.244937.CDS.2620) or g.244937.CDS.2620 or g.244937.CDS.2706

2. Adenosine Deaminase (ADA), EC 3.5.4.4
   Adenosine + Water + proton → Inosine + Ammonium  (cytosol)
   Genes: g.244937.CDS.2734 or g.244937.CDS.671

3. Purine-Nucleoside Phosphorylase (Inosine) (PUNP5), EC 2.4.2.1, 2.4.2.15
   Inosine + hydrogenphosphate ⇌ Hypoxanthine + alpha-D-Ribose 1-phosphate  (cytosol)
   Genes: g.244937.CDS.2116

4. Purine-Nucleoside Phosphorylase (Deoxyinosine) (PUNP6), EC 2.4.2.1, 2.4.2.4
   Deoxyinosine + hydrogenphosphate ⇌ 2-Deoxy-D-ribose 1-phosphate + Hypoxanthine  (cytosol)
   Genes: g.244937.CDS.2116

5. Purine-Nucleoside Phosphorylase (Deoxyadenosine) (PUNP2), EC 2.4.2.1
   2-deoxyadenosine + hydrogenphosphate ⇌ 2-Deoxy-D-ribose 1-phosphate + Adenine  (cytosol)
   Genes: g.244937.CDS.2116

6. Purine-Nucleoside Phosphorylase (Deoxyguanosine) (PUNP4), EC 2.4.2.1, 2.4.2.4
   Deoxyguanosine + hydrogenphosphate ⇌ 2-Deoxy-D-ribose 1-phosphate + Guanine  (cytosol)
   Genes: g.244937.CDS.2116

7. Guanine Deaminase (GUAD), EC 3.5.4.3
   Guanine + Water + proton → Ammonium + Xanthine  (cytosol)
   Genes: g.244937.CDS.2734 or g.244937.CDS.671

8. Xanthine phosphoribosyltransferase, reversible (XPPTr)
   Diphosphate + Xanthosine 5-phosphate ⇌ 5-Phospho-alpha-D-ribose 1-diphosphate + Xanthine  (cytosol)
   Genes: g.244937.CDS.2705

9. Purine-Nucleoside Phosphorylase (Guanosine) (PUNP3), EC 2.4.2.1, 2.4.2.15
   Guanosine + hydrogenphosphate ⇌ Guanine + alpha-D-Ribose 1-phosphate  (cytosol)
   Genes: g.244937.CDS.2116

10. adenosine hydrolase (ADNUC), EC 3.2.2.1, 3.2.2.7, 3.2.2.8
   Adenosine + Water → Adenine + D-ribose  (cytosol)
   Genes: g.244937.CDS.2668

11. 5-Nucleotidase (IMP) (NTD11), EC 3.1.3.5, 3.1.3.99
   Water + IMP → Inosine + hydrogenphosphate  (cytosol)
   Genes: g.244937.CDS.81